ecModel (SysBioChalmers/EnzymeConstrained_humanModels): Beta oxidation of unsaturated fatty acids (n-9) (peroxisomal)
Organism: Homo sapiens
58 reactions and 9 genes.

1. (arm) (arm_HMR_3326)
   hexacosenoyl-CoA + O2 → pmet_HMR_3326  (peroxisome)
   Genes: ACOX3 or ACOX1

2. (No1) (HMR_3326No1)
   12.8601 prot_O15254 [extracellular] + pmet_HMR_3326 [peroxisome] → H2O2 [peroxisome] + trans,cis-2,17-hexacosadienoyl-CoA [peroxisome]
   Genes: ACOX3

3. (No1) (HMR_3327No1)
   H2O [peroxisome] + trans,cis-2,17-hexacosadienoyl-CoA [peroxisome] + 1.5288e-07 prot_P40939 [extracellular] + 1.5288e-07 prot_Q08426 [extracellular] + 1.5288e-07 prot_O75521 [extracellular] + 1.5288e-07 prot_P42126 [extracellular] → 3(S)-hydroxy-hexacosenoyl-CoA [peroxisome]
   Genes: HADHA and EHHADH and ECI1 and ECI2

4. (No1) (HMR_3328No1)
   3(S)-hydroxy-hexacosenoyl-CoA [peroxisome] + NAD+ [peroxisome] + 1.5288e-07 prot_Q08426 [extracellular] + 1.5288e-07 prot_P09110 [extracellular] + 1.5288e-07 prot_P51659 [extracellular] → 3-oxo-hexacosenoyl-CoA [peroxisome] + H+ [peroxisome] + NADH [peroxisome]
   Genes: ACAA1 and EHHADH and HSD17B4

5. (No1) (HMR_3329No1)
   3-oxo-hexacosenoyl-CoA [peroxisome] + CoA [peroxisome] + 1.8769e-05 prot_P09110 [extracellular] + 1.8769e-05 prot_Q9ULV0 [extracellular] → (15Z)-tetracosenoyl-CoA [peroxisome] + acetyl-CoA [peroxisome]
   Genes: ACAA1 and MYO5B

6. (arm) (arm_HMR_3330)
   (15Z)-tetracosenoyl-CoA + O2 → pmet_HMR_3330  (peroxisome)
   Genes: ACOX3 or ACOX1

7. (No1) (HMR_3330No1)
   12.8601 prot_O15254 [extracellular] + pmet_HMR_3330 [peroxisome] → H2O2 [peroxisome] + trans,cis-2,15-tetracosadienoyl-CoA [peroxisome]
   Genes: ACOX3

8. (No1) (HMR_3331No1)
   H2O [peroxisome] + trans,cis-2,15-tetracosadienoyl-CoA [peroxisome] + 1.5288e-07 prot_P40939 [extracellular] + 1.5288e-07 prot_Q08426 [extracellular] + 1.5288e-07 prot_O75521 [extracellular] + 1.5288e-07 prot_P42126 [extracellular] → 3(S)-hydroxy-cis-15-tetracosaenoyl-CoA [peroxisome]
   Genes: HADHA and EHHADH and ECI1 and ECI2

9. (No1) (HMR_3332No1)
   3(S)-hydroxy-cis-15-tetracosaenoyl-CoA [peroxisome] + NAD+ [peroxisome] + 1.5288e-07 prot_Q08426 [extracellular] + 1.5288e-07 prot_P09110 [extracellular] + 1.5288e-07 prot_P51659 [extracellular] → 3-oxo-cis-15-tetracosaenoyl-CoA [peroxisome] + H+ [peroxisome] + NADH [peroxisome]
   Genes: ACAA1 and EHHADH and HSD17B4

10. (No1) (HMR_3333No1)
   3-oxo-cis-15-tetracosaenoyl-CoA [peroxisome] + CoA [peroxisome] + 1.8769e-05 prot_P09110 [extracellular] + 1.8769e-05 prot_Q9ULV0 [extracellular] → (13Z)-docosenoyl-CoA [peroxisome] + acetyl-CoA [peroxisome]
   Genes: ACAA1 and MYO5B

11. (arm) (arm_HMR_3334)
   (13Z)-docosenoyl-CoA + O2 → pmet_HMR_3334  (peroxisome)
   Genes: ACOX3 or ACOX1

12. (No1) (HMR_3334No1)
   12.8601 prot_O15254 [extracellular] + pmet_HMR_3334 [peroxisome] → H2O2 [peroxisome] + trans,cis-2,13-docosadienoyl-CoA [peroxisome]
   Genes: ACOX3

13. (No1) (HMR_3335No1)
   H2O [peroxisome] + trans,cis-2,13-docosadienoyl-CoA [peroxisome] + 1.5288e-07 prot_P40939 [extracellular] + 1.5288e-07 prot_Q08426 [extracellular] + 1.5288e-07 prot_O75521 [extracellular] + 1.5288e-07 prot_P42126 [extracellular] → 3(S)-hydroxy-13-cis-docosenoyl-CoA [peroxisome]
   Genes: HADHA and EHHADH and ECI1 and ECI2

14. (No1) (HMR_3336No1)
   3(S)-hydroxy-13-cis-docosenoyl-CoA [peroxisome] + NAD+ [peroxisome] + 1.5288e-07 prot_Q08426 [extracellular] + 1.5288e-07 prot_P09110 [extracellular] + 1.5288e-07 prot_P51659 [extracellular] → 3-oxo-13cis-docosenoyl-CoA [peroxisome] + H+ [peroxisome] + NADH [peroxisome]
   Genes: ACAA1 and EHHADH and HSD17B4

15. (No1) (HMR_3337No1)
   3-oxo-13cis-docosenoyl-CoA [peroxisome] + CoA [peroxisome] + 1.8769e-05 prot_P09110 [extracellular] + 1.8769e-05 prot_Q9ULV0 [extracellular] → (11Z)-eicosenoyl-CoA [peroxisome] + acetyl-CoA [peroxisome]
   Genes: ACAA1 and MYO5B

16. (arm) (arm_HMR_3338)
   (11Z)-eicosenoyl-CoA + O2 → pmet_HMR_3338  (peroxisome)
   Genes: ACOX3 or ACOX1

17. (No1) (HMR_3338No1)
   12.8601 prot_O15254 [extracellular] + pmet_HMR_3338 [peroxisome] → H2O2 [peroxisome] + trans,cis-2,11-eicosadienoyl-CoA [peroxisome]
   Genes: ACOX3

18. (No1) (HMR_3339No1)
   H2O [peroxisome] + trans,cis-2,11-eicosadienoyl-CoA [peroxisome] + 1.5288e-07 prot_P40939 [extracellular] + 1.5288e-07 prot_Q08426 [extracellular] + 1.5288e-07 prot_O75521 [extracellular] + 1.5288e-07 prot_P42126 [extracellular] → 3(S)-hydroxy-11-cis-eicosenoyl-CoA [peroxisome]
   Genes: HADHA and EHHADH and ECI1 and ECI2

19. (No1) (HMR_3340No1)
   3(S)-hydroxy-11-cis-eicosenoyl-CoA [peroxisome] + NAD+ [peroxisome] + 1.5288e-07 prot_Q08426 [extracellular] + 1.5288e-07 prot_P09110 [extracellular] + 1.5288e-07 prot_P51659 [extracellular] → 3-oxo-11-cis-eicosenoyl-CoA [peroxisome] + H+ [peroxisome] + NADH [peroxisome]
   Genes: ACAA1 and EHHADH and HSD17B4

20. (No1) (HMR_3341No1)
   3-oxo-11-cis-eicosenoyl-CoA [peroxisome] + CoA [peroxisome] + 1.8769e-05 prot_P09110 [extracellular] + 1.8769e-05 prot_Q9ULV0 [extracellular] → acetyl-CoA [peroxisome] + oleoyl-CoA [peroxisome]
   Genes: ACAA1 and MYO5B

21. (arm) (arm_HMR_3342)
   O2 + oleoyl-CoA → pmet_HMR_3342  (peroxisome)
   Genes: ACOX3 or ACOX1

22. (No1) (HMR_3342No1)
   12.8601 prot_O15254 [extracellular] + pmet_HMR_3342 [peroxisome] → H2O2 [peroxisome] + trans,cis-octadeca-2,9-dienoyl-CoA [peroxisome]
   Genes: ACOX3

23. (No1) (HMR_3343No1)
   H2O [peroxisome] + trans,cis-octadeca-2,9-dienoyl-CoA [peroxisome] + 1.5288e-07 prot_P40939 [extracellular] + 1.5288e-07 prot_Q08426 [extracellular] + 1.5288e-07 prot_O75521 [extracellular] + 1.5288e-07 prot_P42126 [extracellular] → (S)-3-hydroxyoleyleoyl-CoA [peroxisome]
   Genes: HADHA and EHHADH and ECI1 and ECI2

24. (No1) (HMR_3344No1)
   (S)-3-hydroxyoleyleoyl-CoA [peroxisome] + NAD+ [peroxisome] + 1.5288e-07 prot_Q08426 [extracellular] + 1.5288e-07 prot_P09110 [extracellular] + 1.5288e-07 prot_P51659 [extracellular] → 3-oxooleoyl-CoA [peroxisome] + H+ [peroxisome] + NADH [peroxisome]
   Genes: ACAA1 and EHHADH and HSD17B4

25. (No1) (HMR_3345No1)
   3-oxooleoyl-CoA [peroxisome] + CoA [peroxisome] + 1.8769e-05 prot_P09110 [extracellular] + 1.8769e-05 prot_Q9ULV0 [extracellular] → 7-hexadecenoyl-CoA [peroxisome] + acetyl-CoA [peroxisome]
   Genes: ACAA1 and MYO5B

26. (arm) (arm_HMR_3346)
   7-hexadecenoyl-CoA + O2 → pmet_HMR_3346  (peroxisome)
   Genes: ACOX3 or ACOX1

27. (No1) (HMR_3346No1)
   12.8601 prot_O15254 [extracellular] + pmet_HMR_3346 [peroxisome] → H2O2 [peroxisome] + trans,cis-hexadeca-2,7-dienoyl-CoA [peroxisome]
   Genes: ACOX3

28. (No1) (HMR_3347No1)
   H2O [peroxisome] + trans,cis-hexadeca-2,7-dienoyl-CoA [peroxisome] + 1.5288e-07 prot_P40939 [extracellular] + 1.5288e-07 prot_Q08426 [extracellular] + 1.5288e-07 prot_O75521 [extracellular] + 1.5288e-07 prot_P42126 [extracellular] → (S)-3-hydroxy-7-hexadecenoyl-CoA [peroxisome]
   Genes: HADHA and EHHADH and ECI1 and ECI2

29. (No1) (HMR_3348No1)
   (S)-3-hydroxy-7-hexadecenoyl-CoA [peroxisome] + NAD+ [peroxisome] + 1.5288e-07 prot_Q08426 [extracellular] + 1.5288e-07 prot_P09110 [extracellular] + 1.5288e-07 prot_P51659 [extracellular] → 3-oxo-7-hexadecenoyl-CoA [peroxisome] + H+ [peroxisome] + NADH [peroxisome]
   Genes: ACAA1 and EHHADH and HSD17B4

30. (No1) (HMR_3349No1)
   3-oxo-7-hexadecenoyl-CoA [peroxisome] + CoA [peroxisome] + 1.8769e-05 prot_P09110 [extracellular] + 1.8769e-05 prot_Q9ULV0 [extracellular] → 5-tetradecenoyl-CoA [peroxisome] + acetyl-CoA [peroxisome]
   Genes: ACAA1 and MYO5B

31. (arm) (arm_HMR_3350)
   5-tetradecenoyl-CoA + O2 → pmet_HMR_3350  (peroxisome)
   Genes: ACOX3 or ACOX1

32. (No1) (HMR_3350No1)
   12.8601 prot_O15254 [extracellular] + pmet_HMR_3350 [peroxisome] → H2O2 [peroxisome] + trans,cis-myristo-2,5-dienoyl-CoA [peroxisome]
   Genes: ACOX3

33. (No1) (HMR_3351No1)
   H2O [peroxisome] + trans,cis-myristo-2,5-dienoyl-CoA [peroxisome] + 1.5288e-07 prot_P40939 [extracellular] + 1.5288e-07 prot_Q08426 [extracellular] + 1.5288e-07 prot_O75521 [extracellular] + 1.5288e-07 prot_P42126 [extracellular] → cis-(3S)-hydroxytetradec-5-enoyl-CoA [peroxisome]
   Genes: HADHA and EHHADH and ECI1 and ECI2

34. (No1) (HMR_3352No1)
   cis-(3S)-hydroxytetradec-5-enoyl-CoA [peroxisome] + NAD+ [peroxisome] + 1.5288e-07 prot_Q08426 [extracellular] + 1.5288e-07 prot_P09110 [extracellular] + 1.5288e-07 prot_P51659 [extracellular] → 3-oxomyrist-5-enoyl-CoA [peroxisome] + H+ [peroxisome] + NADH [peroxisome]
   Genes: ACAA1 and EHHADH and HSD17B4

35. (No1) (HMR_3353No1)
   3-oxomyrist-5-enoyl-CoA [peroxisome] + CoA [peroxisome] + 1.8769e-05 prot_P09110 [extracellular] + 1.8769e-05 prot_Q9ULV0 [extracellular] → (3Z)-dodecenoyl-CoA [peroxisome] + acetyl-CoA [peroxisome]
   Genes: ACAA1 and MYO5B

36. (reversible) (No1) (HMR_3355_REVNo1)
   (3Z)-dodecenoyl-CoA [peroxisome] + 1.5288e-07 prot_P40939 [extracellular] + 1.5288e-07 prot_Q08426 [extracellular] + 1.5288e-07 prot_O75521 [extracellular] + 1.5288e-07 prot_P42126 [extracellular] → (2E)-dodecenoyl-CoA [peroxisome]
   Genes: HADHA and EHHADH and ECI1 and ECI2

37. (No1) (HMR_3355No1)
   (2E)-dodecenoyl-CoA [peroxisome] + 1.5288e-07 prot_P40939 [extracellular] + 1.5288e-07 prot_Q08426 [extracellular] + 1.5288e-07 prot_O75521 [extracellular] + 1.5288e-07 prot_P42126 [extracellular] → (3Z)-dodecenoyl-CoA [peroxisome]
   Genes: HADHA and EHHADH and ECI1 and ECI2

38. (No1) (HMR_3375No1)
   (2E)-dodecenoyl-CoA [peroxisome] + 1.5288e-07 prot_P40939 [extracellular] + 1.5288e-07 prot_Q08426 [extracellular] + 1.5288e-07 prot_O75521 [extracellular] + 1.5288e-07 prot_P42126 [extracellular] → (5Z)-dodecenoyl-CoA [peroxisome]
   Genes: HADHA and EHHADH and ECI1 and ECI2

39. (reversible) (No1) (HMR_3375_REVNo1)
   (5Z)-dodecenoyl-CoA [peroxisome] + 1.5288e-07 prot_P40939 [extracellular] + 1.5288e-07 prot_Q08426 [extracellular] + 1.5288e-07 prot_O75521 [extracellular] + 1.5288e-07 prot_P42126 [extracellular] → (2E)-dodecenoyl-CoA [peroxisome]
   Genes: HADHA and EHHADH and ECI1 and ECI2

40. (No2) (HMR_3350No2)
   12.8601 prot_Q15067 [extracellular] + pmet_HMR_3350 [peroxisome] → H2O2 [peroxisome] + trans,cis-myristo-2,5-dienoyl-CoA [peroxisome]
   Genes: ACOX1

41. (No2) (HMR_3346No2)
   12.8601 prot_Q15067 [extracellular] + pmet_HMR_3346 [peroxisome] → H2O2 [peroxisome] + trans,cis-hexadeca-2,7-dienoyl-CoA [peroxisome]
   Genes: ACOX1

42. (No2) (HMR_3342No2)
   12.8601 prot_Q15067 [extracellular] + pmet_HMR_3342 [peroxisome] → H2O2 [peroxisome] + trans,cis-octadeca-2,9-dienoyl-CoA [peroxisome]
   Genes: ACOX1

43. (No2) (HMR_3338No2)
   12.8601 prot_Q15067 [extracellular] + pmet_HMR_3338 [peroxisome] → H2O2 [peroxisome] + trans,cis-2,11-eicosadienoyl-CoA [peroxisome]
   Genes: ACOX1

44. (No2) (HMR_3334No2)
   12.8601 prot_Q15067 [extracellular] + pmet_HMR_3334 [peroxisome] → H2O2 [peroxisome] + trans,cis-2,13-docosadienoyl-CoA [peroxisome]
   Genes: ACOX1

45. (No2) (HMR_3330No2)
   12.8601 prot_Q15067 [extracellular] + pmet_HMR_3330 [peroxisome] → H2O2 [peroxisome] + trans,cis-2,15-tetracosadienoyl-CoA [peroxisome]
   Genes: ACOX1

46. (No2) (HMR_3326No2)
   12.8601 prot_Q15067 [extracellular] + pmet_HMR_3326 [peroxisome] → H2O2 [peroxisome] + trans,cis-2,17-hexacosadienoyl-CoA [peroxisome]
   Genes: ACOX1

47. (arm) (arm_HMR_3364)
   O2 + palmitoleoyl-CoA → pmet_HMR_3364  (peroxisome)
   Genes: ACOX3 or ACOX1

48. (No1) (HMR_3364No1)
   12.8601 prot_O15254 [extracellular] + pmet_HMR_3364 [peroxisome] → H2O2 [peroxisome] + trans,cis-hexadeca-2,9-dienoyl-CoA [peroxisome]
   Genes: ACOX3

49. (No1) (HMR_3365No1)
   H2O [peroxisome] + trans,cis-hexadeca-2,9-dienoyl-CoA [peroxisome] + 1.5288e-07 prot_P40939 [extracellular] + 1.5288e-07 prot_Q08426 [extracellular] + 1.5288e-07 prot_O75521 [extracellular] + 1.5288e-07 prot_P42126 [extracellular] → (S)-3-hydroxypalmitoleoyl-CoA [peroxisome]
   Genes: HADHA and EHHADH and ECI1 and ECI2

50. (No1) (HMR_3367No1)
   (S)-3-hydroxypalmitoleoyl-CoA [peroxisome] + NAD+ [peroxisome] + 1.5288e-07 prot_Q08426 [extracellular] + 1.5288e-07 prot_P09110 [extracellular] + 1.5288e-07 prot_P51659 [extracellular] → 3-oxopalmitoleoyl-CoA [peroxisome] + H+ [peroxisome] + NADH [peroxisome]
   Genes: ACAA1 and EHHADH and HSD17B4

51. (No1) (HMR_3368No1)
   3-oxopalmitoleoyl-CoA [peroxisome] + CoA [peroxisome] + 1.8769e-05 prot_P09110 [extracellular] + 1.8769e-05 prot_Q9ULV0 [extracellular] → (7Z)-tetradecenoyl-CoA [peroxisome] + acetyl-CoA [peroxisome]
   Genes: ACAA1 and MYO5B

52. (arm) (arm_HMR_3369)
   (7Z)-tetradecenoyl-CoA + O2 → pmet_HMR_3369  (peroxisome)
   Genes: ACOX3 or ACOX1

53. (No1) (HMR_3369No1)
   12.8601 prot_O15254 [extracellular] + pmet_HMR_3369 [peroxisome] → H2O2 [peroxisome] + trans,cis-myristo-2,7-dienoyl-CoA [peroxisome]
   Genes: ACOX3

54. (No1) (HMR_3370No1)
   H2O [peroxisome] + trans,cis-myristo-2,7-dienoyl-CoA [peroxisome] + 1.5288e-07 prot_P40939 [extracellular] + 1.5288e-07 prot_Q08426 [extracellular] + 1.5288e-07 prot_O75521 [extracellular] + 1.5288e-07 prot_P42126 [extracellular] → cis-(3S)-hydroxytetradec-7-enoyl-CoA [peroxisome]
   Genes: HADHA and EHHADH and ECI1 and ECI2

55. (No1) (HMR_3372No1)
   cis-(3S)-hydroxytetradec-7-enoyl-CoA [peroxisome] + NAD+ [peroxisome] + 1.5288e-07 prot_Q08426 [extracellular] + 1.5288e-07 prot_P09110 [extracellular] + 1.5288e-07 prot_P51659 [extracellular] → 3-oxomyrist-7-enoyl-CoA [peroxisome] + H+ [peroxisome] + NADH [peroxisome]
   Genes: ACAA1 and EHHADH and HSD17B4

56. (No1) (HMR_3373No1)
   3-oxomyrist-7-enoyl-CoA [peroxisome] + CoA [peroxisome] + 1.8769e-05 prot_P09110 [extracellular] + 1.8769e-05 prot_Q9ULV0 [extracellular] → (5Z)-dodecenoyl-CoA [peroxisome] + acetyl-CoA [peroxisome]
   Genes: ACAA1 and MYO5B

57. (No2) (HMR_3369No2)
   12.8601 prot_Q15067 [extracellular] + pmet_HMR_3369 [peroxisome] → H2O2 [peroxisome] + trans,cis-myristo-2,7-dienoyl-CoA [peroxisome]
   Genes: ACOX1

58. (No2) (HMR_3364No2)
   12.8601 prot_Q15067 [extracellular] + pmet_HMR_3364 [peroxisome] → H2O2 [peroxisome] + trans,cis-hexadeca-2,9-dienoyl-CoA [peroxisome]
   Genes: ACOX1